Pentose phosphate pathway in Escherichia coli STEC C165 02
Subsystem of AGORA2 Escherichia coli STEC C165 02, a genome-scale metabolic model of Escherichia coli STEC C165 02, version 2.01. It holds 26 reactions and 20 genes.

1. 5-dehydro-D-gluconate reductase (5DGLCNR), EC 1.1.1.69
   5-Dehydro-D-gluconate + H+ + NADPH <=> D-gluconate + NADP+  (cytosol)

2. gluconokinase (GNK), EC 2.7.1.12
   ATP + D-gluconate => 6-Phospho-D-gluconate + ADP + H+  (cytosol)
   Genes: BD21_RS21565

3. 6-phosphogluconate dehydratase (EDD), EC 4.2.1.12
   6-Phospho-D-gluconate => 2-Dehydro-3-deoxy-D-gluconate 6-phosphate + H2O  (cytosol)
   Genes: 754085.3.2397_2.peg

4. 2-dehydro-3-deoxy-phosphogluconate aldolase (EDA), EC 4.1.2.14
   2-Dehydro-3-deoxy-D-gluconate 6-phosphate => Glyceraldehyde 3-phosphate + Pyruvate  (cytosol)

5. 2-Deoxy-D-ribose-5-phosphate acetaldehyde-lyase (DRPAr), EC 4.1.2.4
   2-deoxy-D-ribose 5-phosphate(2-) <=> Acetaldehyde + Glyceraldehyde 3-phosphate  (cytosol)
   Genes: BD21_RS02565

6. Transaldolase (TALA), EC 2.2.1.2
   Glyceraldehyde 3-phosphate + Sedoheptulose 7-phosphate <=> D-Erythrose 4-phosphate + D-Fructose 6-phosphate  (cytosol)
   Genes: 754085.3.3120_41.peg or 754085.3.531_41.peg

7. Sedoheptulose 1,7-bisphosphate D-glyceraldehyde-3-phosphate-lyase (FBA3), EC 4.1.2.13
   Sedoheptulose 1,7-bisphosphate <=> Dihydroxyacetone phosphate + D-Erythrose 4-phosphate  (cytosol)
   Genes: BD21_RS18690 or BD21_RS14255

8. Transketolase (TKT2), EC 2.2.1.1
   D-Erythrose 4-phosphate + D-xylulose 5-phosphate(2-) <=> D-Fructose 6-phosphate + Glyceraldehyde 3-phosphate  (cytosol)
   Genes: 754085.3.3121_42.peg or 754085.3.3622_42.peg

9. Transketolase (TKT1), EC 2.2.1.1
   alpha-D-Ribose 5-phosphate + D-xylulose 5-phosphate(2-) <=> Glyceraldehyde 3-phosphate + Sedoheptulose 7-phosphate  (cytosol)
   Genes: 754085.3.3121_42.peg or 754085.3.3622_42.peg

10. Phosphogluconate Dehydrogenase (GND), EC 1.1.1.351, 1.1.1.44
   6-Phospho-D-gluconate + NADP+ => CO2 + NADPH + D-ribulose 5-phosphate(2-)  (cytosol)
   Genes: 754085.3.2690_18.peg

11. Ribulose 5-Phosphate 3-Epimerase (RPE), EC 5.1.3.1
   D-ribulose 5-phosphate(2-) <=> D-xylulose 5-phosphate(2-)  (cytosol)
   Genes: BD21_RS21285

12. Ribose-5-Phosphate Isomerase (RPI), EC 5.3.1.6
   alpha-D-Ribose 5-phosphate <=> D-ribulose 5-phosphate(2-)  (cytosol)
   Genes: 754085.3.211_40.peg

13. Deoxyribokinase (DRBK), EC 2.7.1.15
   ATP + 2-deoxy-D-ribose => 2-deoxy-D-ribose 5-phosphate(2-) + ADP + H+  (cytosol)
   Genes: BD21_RS23515

14. 2-Deoxy-D-Ribose 1-Phosphate 1, 5-Phosphomutase Ec:5.4.2.7 (r0570)
   2-Deoxy-D-ribose 1-phosphate <=> 2-deoxy-D-ribose 5-phosphate(2-)  (cytosol)
   Genes: BD21_RS02575

15. glucose 6-phosphate dehydrogenase (G6PDH2)
   D-Glucose 6-phosphate + NADP+ => 6-phospho-D-glucono-1,5-lactone + H+ + NADPH  (cytosol)
   Genes: BD21_RS12455

16. 6-Phosphogluconolactonase (PGL), EC 3.1.1.31
   6-phospho-D-glucono-1,5-lactone + H2O => 6-Phospho-D-gluconate + H+  (cytosol)
   Genes: 754085.3.1251_32.peg

17. Glucose dehydrogenase (ubiquinone-8 as acceptor), periplasmatic (GLCDepp)
   D-glucose [periplasm] + H2O [periplasm] + Ubiquinone-8 [cytosol] => D-gluconate [periplasm] + H+ [periplasm] + Ubiquinol-8 [cytosol]

18. beta-D-Glucose:quinone 1-oxoreductase (menaquinone) (GNOXmq)
   beta D-glucose + Menaquinone 8 <=> Gluconolactone + Menaquinol 8  (cytosol)
   Genes: 754085.3.651_17.peg

19. beta-D-Glucose:quinone 1-oxoreductase (ubiquinone), irreversible (GNOXuqi)
   beta D-glucose + Ubiquinone-8 => Gluconolactone + Ubiquinol-8  (cytosol)
   Genes: 754085.3.651_17.peg

20. L-idonate 5-dehydrogenase (IDOND), EC 1.1.1.264
   5-Dehydro-D-gluconate + H+ + NADH <=> L-Idonate + NAD+  (cytosol)

21. Phosphopentomutase (PPM), EC 5.4.2.-, 5.4.2.2, 5.4.2.7
   alpha-D-Ribose 1-phosphate <=> alpha-D-Ribose 5-phosphate  (cytosol)
   Genes: BD21_RS02575

22. Phosphoribosylpyrophosphate Synthetase (PRPPS), EC 2.7.6.1
   ATP + alpha-D-Ribose 5-phosphate <=> AMP + H+ + 5-Phospho-alpha-D-ribose 1-diphosphate  (cytosol)
   Genes: BD21_RS09365

23. Ribokinase (RBK), EC 2.7.1.15
   ATP + D-ribose => ADP + H+ + alpha-D-Ribose 5-phosphate  (cytosol)
   Genes: BD21_RS23515

24. D-Ribulokinase (RBK_D), EC 2.7.1.47
   ATP + D-ribulose => ADP + H+ + D-ribulose 5-phosphate(2-)  (cytosol)
   Genes: BD21_RS03035

25. L-ribulokinase (L-ribulose) (RBK_L1), EC 2.7.1.16
   ATP + L-Ribulose => ADP + H+ + L-Ribulose 5-phosphate  (cytosol)
   Genes: BD21_RS03035

26. Xylulokinase (XYLK), EC 2.7.1.17
   ATP + D-xylulose => ADP + H+ + D-xylulose 5-phosphate(2-)  (cytosol)
   Genes: BD21_RS22440